Glycerophospholipid metabolism in Mycoplasmoides pneumoniae MAC
Subsystem of 1263835.4 (emmamglass/Bacterial_Pathogens_GENRE_Database), a genome-scale metabolic model of Mycoplasmoides pneumoniae MAC. It holds 6 reactions and 5 genes.
The model file names no subsystems; reactions are grouped by the subsystem or pathway that their identifiers have in BiGG, VMH, KEGG or MetaCyc, so a group may be only a fragment of its pathway.
Identifiers like mpn:MPN420 are KEGG genes, often of other species, which seem to stand in for this genome's matching genes.

1. Glycerophosphodiester phosphodiesterase (Glycerophosphoethanolamine), EC 3.1.4.2, 3.1.4.46
   Glycerophosphoethanolamine + H2O -> Aminoethanol + H+ + Glycerol-3-phosphate  (cytosol)
   Genes: mpn:MPN420 or mpm:MPNA5660

2. RXN-6841, EC 1.1.5.3, 1.1.99.5
   FAD + Glycerol-3-phosphate <-> Glycerone-phosphate + FADH2  (cytosol)
   Genes: mpm:MPNA0510

3. CDPdiacylglycerol:sn-glycerol-3-phosphate 3-phosphatidyltransferase, EC 2.7.8.5
   CDP-diacylglycerol + Glycerol-3-phosphate <-> Phosphatidylglycerophosphate + CMP + H+  (cytosol)
   Genes: mpm:MPNA2530

4. Sn-Glycero-3-Phosphocholine Glycerophosphohydrolase, EC 3.1.4.2, 3.1.4.46
   Glycerophosphocholine + H2O -> Choline + H+ + Glycerol-3-phosphate  (cytosol)
   Genes: mpn:MPN420 or mpm:MPNA5660

5. CTP:phosphatidate cytidyltransferase, EC 2.7.7.41
   CTP + 1,2-diacyl-sn-glycerol 3-phosphate <-> PPi + CDP-diacylglycerol  (cytosol)
   Genes: mpm:MPNA6370

6. 2,3-bis-(O-phytanyl)-sn-glycerol 1-phosphate:acceptor oxidoreductase, EC 1.3.99.34
   A + (2S)-2,3-bis{[(3R,7R,11R)-3,7,11,15-tetramethylhexadecyl]oxy}propyl phosphate <-> 2,3-Bis-O-(geranylgeranyl)glycerol 1-phosphate + AH2  (cytosol)

Genes: mpn:MPN420, mpm:MPNA5660, mpm:MPNA0510, mpm:MPNA2530, mpm:MPNA6370